Tetrahydrobiopterin metabolism in Streptococcus pneumoniae GA60132
Subsystem of AGORA2 Streptococcus pneumoniae GA60132, a genome-scale metabolic model of Streptococcus pneumoniae GA60132, version 2.01. It holds 3 reactions and 2 genes.

- 6,7-dihydrobiopterin + proton + Nicotinamide adenine dinucleotide - reduced => Nicotinamide adenine dinucleotide + 5,6,7,8-tetrahydrobiopterin in the cytosol. 6, 7-Dihydropteridine Reductase (EC 1.5.1.34), encoded by CN39_RS06350. MetaNetX MNXR97436.
- GTP + Water => 7,8-dihydroneopterin 3-triphosphate(4-) + Formate + proton in the cytosol. GTP Cyclohydrolase I (EC 3.5.4.16), encoded by 1131627.3.286_1.peg. Rhea 17476; KEGG R00424; MetaNetX MNXR100453.
- 6,7-dihydrobiopterin + proton + Nicotinamide adenine dinucleotide phosphate - reduced => Nicotinamide adenine dinucleotide phosphate + 5,6,7,8-tetrahydrobiopterin in the cytosol. NADPH:6, 7-Dihydropteridine Oxidoreductase Ec:1.5.1.34, encoded by CN39_RS06350. MetaNetX MNXR105334.

Genes: CN39_RS06350, 1131627.3.286_1.peg